One subsystem of AGORA2 Escherichia coli KTE69, a genome-scale metabolic model of Escherichia coli KTE69, version 2.01: 20 reactions and 29 genes.

1. L-aspartate oxidase, EC 1.4.3.16
   L-aspartate + H2O + O2 → Hydrogen peroxide + Ammonium + Oxaloacetate  (cytosol)
   Genes: WP_001094468.1 or A1UA_RS09685

2. L-aspartate oxidase, EC 1.4.3.16
   L-aspartate + Fumarate → H+ + Iminoaspartate + Succinate  (cytosol)

3. quinolinate synthase, EC 4.1.99.-
   Dihydroxyacetone phosphate + Iminoaspartate → 2 H2O + phosphate + quinolinate(2-)  (cytosol)
   Genes: 1182676.3.1296.peg

4. Nicotinate-Nucleotide Diphosphorylase (Carboxylating), EC 2.4.2.19
   2 H+ + 5-Phospho-alpha-D-ribose 1-diphosphate + quinolinate(2-) → CO2 + Nicotinate D-ribonucleotide + Diphosphate  (cytosol)
   Genes: 1182676.3.371.peg

5. Nicotinate-Nucleotide Adenylyltransferase, EC 2.7.7.1, 2.7.7.18
   ATP + H+ + Nicotinate D-ribonucleotide → Deamino-NAD+ + Diphosphate  (cytosol)
   Genes: 1182676.3.1388_4.peg

6. NAD synthase (nh3), EC 6.3.1.5, 6.3.5.1
   ATP + Deamino-NAD+ + Ammonium → AMP + H+ + NAD+ + Diphosphate  (cytosol)
   Genes: 1182676.3.1755.peg

7. NAD Synthase (Glutamine-Hydrolysing), EC 6.3.5.1
   ATP + Deamino-NAD+ + L-glutamine + H2O → AMP + L-glutamate + H+ + NAD+ + Diphosphate  (cytosol)
   Genes: WP_001571771.1

8. Nicotinate-nucleotide dimethylbenzimidazole phosphoribosyltransferase, EC 2.4.2.21
   5,6-Dimethylbenzimidazole + Nicotinate D-ribonucleotide → N1-(5-Phospho-alpha-D-ribosyl)-5,6-dimethylbenzimidazole + H+ + Nicotinate  (cytosol)
   Genes: WP_001166163.1 or A1UA_RS24540

9. NAPRTase, EC 2.4.2.11
   H+ + Nicotinate + 5-Phospho-alpha-D-ribose 1-diphosphate → Nicotinate D-ribonucleotide + Diphosphate  (cytosol)
   Genes: A1UA_RS12145 or WP_001330062.1

10. Nicotinate D-Ribonucleotide Phosphohydrolase, EC 3.1.3.-, 3.1.3.5
   H2O + Nicotinate D-ribonucleotide → Nicotinate D-ribonucleoside + phosphate  (cytosol)
   Genes: A1UA_RS21010 or A1UA_RS02355

11. nucleotide phosphatase, EC 2.4.2.1
   H+ + Nicotinate + alpha-D-Ribose 1-phosphate ⇌ Nicotinate D-ribonucleoside + phosphate  (cytosol)
   Genes: A1UA_RS24120 or (WP_000283882.1 or WP_000224879.1)

12. L-aspartate oxidase, EC 1.4.3.16
   L-aspartate + O2 → Hydrogen peroxide + H+ + Iminoaspartate  (cytosol)
   Genes: 1182676.3.3208.peg

13. NAD Kinase, EC 2.7.1.23
   ATP + NAD+ → ADP + H+ + NADP+  (cytosol)
   Genes: A1UA_RS09495

14. NAD kinase (dTTP), EC 2.7.1.23
   dTTP + NAD+ → dTDP + H+ + NADP+  (cytosol)
   Genes: A1UA_RS09495

15. NADP phosphatase, EC 3.1.3.-, 3.1.3.1, 3.1.3.2
   H2O + NADP+ → NAD+ + phosphate  (cytosol)
   Genes: WP_001298457.1

16. nicotinamide-nucleotide adenylyltransferase, EC 2.7.7.1, 2.7.7.18
   ATP + H+ + NMN → NAD+ + Diphosphate  (cytosol)
   Genes: A1UA_RS24090 or WP_001538019.1 or A1UA_RS18160

17. NMN phosphatase, EC 3.1.3.2
   ADP + H+ + NMN → ATP + N-Ribosylnicotinamide  (cytosol)
   Genes: A1UA_RS24090 or A1UA_RS23900

18. Purine-Nucleoside Phosphorylase, EC 2.4.2.-, 2.4.2.1
   phosphate + N-Ribosylnicotinamide ⇌ H+ + Nicotinamide + alpha-D-Ribose 1-phosphate  (cytosol)
   Genes: A1UA_RS24120 or (WP_000224879.1 or WP_000283882.1)

19. nicotinamidase, EC 3.5.1.19
   H2O + Nicotinamide → Nicotinate + Ammonium  (cytosol)
   Genes: A1UA_RS16320

20. NAD(P) transhydrogenase (B-specific), EC 1.6.1.1
   NAD+ + NADPH ⇌ NADH + NADP+  (cytosol)
   Genes: (WP_001120810.1 or A1UA_RS02240) or A1UA_RS17370 or (A1UA_RS17375 or WP_000014036.1)

Subsystem: NAD metabolism